Glycolysis / Gluconeogenesis in Legionella micdadei
Subsystem of KBase model GCF_000953635.1, a genome-scale metabolic model of Legionella micdadei. It holds 14 reactions and 17 genes.
The model file names no subsystems; reactions are grouped by the subsystem or pathway that their identifiers have in BiGG, VMH, KEGG or MetaCyc, so a group may be only a fragment of its pathway.

1. D-Glyceraldehyde-3-phosphate:NAD+ oxidoreductase(phosphorylating), EC 1.2.1.12, 1.2.1.59
   NAD + Phosphate + Glyceraldehyde3-phosphate <-> NADH + H+ + 1,3-Bisphospho-D-glycerate  (cytosol)
   Genes: LMI_RS13845
   KEGG R01061

2. ATP:3-phospho-D-glycerate 1-phosphotransferase, EC 2.7.2.3
   ATP + 3-Phosphoglycerate <-> ADP + 1,3-Bisphospho-D-glycerate  (cytosol)
   Genes: LMI_RS13850
   KEGG R01512

3. 3-Phospho-D-glyceroyl phosphate phosphohydrolase, EC 3.6.1.7
   H2O + 1,3-Bisphospho-D-glycerate -> Phosphate + H+ + 3-Phosphoglycerate  (cytosol)
   Genes: LMI_RS04775
   KEGG R01515

4. 2-Phospho-D-glycerate 2,3-phosphomutase, EC 5.4.2.1, 5.4.2.11, 5.4.2.12
   2-Phospho-D-glycerate <-> 3-Phosphoglycerate  (cytosol)
   Genes: LMI_RS03850
   KEGG R01518

5. (S)-Lactate:NAD+ oxidoreductase, EC 1.1.1.27
   NAD + L-Lactate <-> NADH + Pyruvate + H+  (cytosol)
   Genes: LMI_RS14005
   KEGG R00703

6. ATP:pyruvate 2-O-phosphotransferase, EC 2.7.1.40
   ATP + Pyruvate <-> ADP + Phosphoenolpyruvate + H+  (cytosol)
   Genes: LMI_RS13855
   KEGG R00200

7. 2-phospho-D-glycerate hydro-lyase (phosphoenolpyruvate-forming), EC 4.2.1.11
   2-Phospho-D-glycerate <-> H2O + Phosphoenolpyruvate  (cytosol)
   Genes: LMI_RS12840
   KEGG R00658

8. pyruvate:thiamin diphosphate acetaldehydetransferase (decarboxylating), EC 1.2.4.1, 2.2.1.6, 4.1.1.1
   Pyruvate + TPP + H+ -> CO2 + 2-Hydroxyethyl-ThPP  (cytosol)
   Genes: LMI_RS14435 or LMI_RS13555 or LMI_RS08495
   KEGG R00014

9. 2-(alpha-Hydroxyethyl)thiamine diphosphate:lipoamide, EC 1.2.4.1
   Lipoamide + 2-Hydroxyethyl-ThPP <-> TPP + S-Acetyldihydrolipoamide  (cytosol)
   Genes: LMI_RS08495
   KEGG R03270

10. acetyl-CoA:enzyme N6-(dihydrolipoyl)lysine S-acetyltransferase, EC 2.3.1.12
   Acetyl-CoA + Dihydrolipoamide <-> CoA + S-Acetyldihydrolipoamide  (cytosol)
   Genes: LMI_RS08490
   KEGG R02569

11. D-glyceraldehyde-3-phosphate aldose-ketose-isomerase, EC 5.3.1.1
   Glyceraldehyde3-phosphate <-> Glycerone-phosphate  (cytosol)
   Genes: LMI_RS01065
   KEGG R01015

12. Ethanol:NAD+ oxidoreductase, EC 1.1.1.1, 1.1.1.71
   NAD + Ethanol <-> NADH + H+ + Acetaldehyde  (cytosol)
   Genes: LMI_RS05535 and LMI_RS01730 and LMI_RS12710
   KEGG R00754

13. Acetate:CoA ligase (AMP-forming), EC 6.2.1.1
   ATP + CoA + Acetate <-> PPi + AMP + Acetyl-CoA + H+  (cytosol)
   Genes: LMI_RS00625
   KEGG R00235

14. alpha-D-Glucose 1-phosphate 1,6-phosphomutase, EC 5.4.2.2, 5.4.2.5
   Glucose-1-phosphate <-> D-glucose-6-phosphate  (cytosol)
   Genes: LMI_RS02965
   KEGG R08639

Genes: LMI_RS08495, LMI_RS13855, LMI_RS13845, LMI_RS14005, LMI_RS01065, LMI_RS08490, LMI_RS13850, LMI_RS03850, LMI_RS04775, LMI_RS05535, LMI_RS01730, LMI_RS12710, LMI_RS14435, LMI_RS13555, LMI_RS12840, LMI_RS00625, LMI_RS02965